2702.507 (emmamglass/bacterialvaginosis_interactions), a genome-scale metabolic model of Gardnerella vaginalis: subsystems with one or two reactions
The model file names no subsystems; reactions are grouped by the subsystem or pathway that their identifiers have in BiGG, VMH, KEGG or MetaCyc, so a group may be only a fragment of its pathway.
The model names genes by KEGG entries, such as acel:acsn021_26320. These are probably homologs, not this organism's own genes.

1. N-Acetyl-D-galactosaminyl-(N-acetylneuraminyl)-D-galactosyl-D- glucosylceramide N-acetylhexosaminohydrolase, EC 3.2.1.52
   GM2 + H2O ⇌ N-Acetyl-beta-D-galactosamine + GM3  (cytosol)
   Genes: acel:acsn021_26320
Subsystem: Glycosphingolipid biosynthesis - ganglio series

1. Hydroxymethylglutaryl Coa Synthase, Mitochondrial, EC 2.3.3.10, 4.1.3.5
   Acetyl-CoA + Acetoacetyl-CoA + H2O → CoA + HMG-CoA + H+  (cytosol)
   Genes: gvh:HMPREF9231_0430 or gvg:HMPREF0421_21109
Subsystem: Synthesis and degradation of ketone bodies

1. Cytosol Aminopeptidase, EC 3.4.11.1, 3.4.11.2, 3.4.11.23
   R-S-Cysteinylglycine + H2O ⇌ R-S-Alanine + Glycine  (cytosol)
   Genes: gvh:HMPREF9231_0348
2. L-cysteinylglycine dipeptidase, EC 3.4.11.1, 3.4.11.2, 3.4.11.23
   Cys-Gly + H2O ⇌ L-Cysteine + Glycine  (cytosol)
   Genes: gvh:HMPREF9231_0348
Subsystem: Glutathione metabolism

1. rxn07486, EC 2.7.1.69
   L-Ascorbate + Protein N-pros-phosphohistidine ⇌ L-Ascorbate 6-phosphate + Protein histidine  (cytosol)
   Genes: gvh:HMPREF9231_0676
Subsystem: Ascorbate and aldarate metabolism

1. Carbonic acid hydro-lyase, EC 4.2.1.1
   H2CO3 + H+ ⇌ H2O + CO2  (cytosol)
   Genes: gvh:HMPREF9231_0030
Subsystem: cyanate degradation

1. Udp-N-Acetyl-D-Glucosamine:Undecaprenyl-Phosphate N-Acetyl-D-Glucosamine Phosphotransferase, EC 2.7.8.33
   Undecaprenylphosphate + UDP-N-acetylglucosamine ⇌ UMP + Undecaprenyl diphospho N-acetyl-glucosamine  (cytosol)
   Genes: gvg:HMPREF0421_20944
Subsystem: enterobacterial common antigen biosynthesis

1. GDPmannose:dolichyl-phosphate O-beta-D-mannosyltransferase, EC 2.4.1.83
   GDP-mannose + Dolichyl phosphate + H+ ⇌ Dolichyl phosphate D-mannose + GDP  (cytosol)
   Genes: clg:Calag_0379
Subsystem: N-Glycan biosynthesis

1. Acetyl-Coa C-Acyltransferase, Putative / 3-Ketoacyl-Coa Thiolase, Putative, EC 2.3.1.9
   2 Acetyl-CoA ⇌ CoA + Acetoacetyl-CoA  (cytosol)
   Genes: gvh:HMPREF9231_0432
2. primary_alcohol:NAD+ oxidoreductase, EC 1.1.1.1, 1.1.1.71
   1-Alcohol + NAD ⇌ NADH + H+ + RCHO  (cytosol)
   Genes: gvg:HMPREF0421_20841
Subsystem: Fatty Acid Degradation

1. Acetyl-Coa C-Acyltransferase, Putative / 3-Ketoacyl-Coa Thiolase, Putative, EC 2.3.1.16, 2.3.1.9
   Butyryl-CoA + Acetyl-CoA ⇌ 3-Oxohexanoyl-CoA + CoA  (cytosol)
   Genes: gvh:HMPREF9231_0432
Subsystem: Fatty acid elongation

1. alkanesulfonate, reduced-FMN:oxygen oxidoreductase, EC 1.14.14.5
   Alkanesulfonate + O2 + FMNH2 ⇌ Sulfite + RCHO + H2O + FMN  (cytosol)
   Genes: pam:PANA_1376
Subsystem: Sulfur metabolism

1. 1D-myo-Inositol 1-phosphate phosphohydrolase, EC 3.1.3.25
   Inositol 1-phosphate + H2O → L-Inositol + Phosphate  (cytosol)
   Genes: gvg:HMPREF0421_20796
2. 1D-myo-Inositol 4-phosphate phosphohydrolase, EC 3.1.3.25
   Inositol 4-phosphate + H2O → Phosphate + L-Inositol  (cytosol)
   Genes: gvg:HMPREF0421_20796
Subsystem: Inositol phosphate metabolism

1. ALAR, EC 5.1.1.1
   L-Alanine ⇌ D-Alanine  (cytosol)
   Genes: gvg:HMPREF0421_20911 or rrs:RoseRS_2559
2. ALAALAr, EC 6.3.2.4
   2 D-Alanine + ATP → ADP + Phosphate + H+ + Ala-Ala  (cytosol)
   Genes: gvg:HMPREF0421_20313
Subsystem: D-Alanine metabolism

1. GALU, EC 2.7.7.9
   UTP + Glucose-1-phosphate ⇌ UDP-glucose + PPi  (cytosol)
   Genes: gvh:HMPREF9231_0746
2. 2-Dehydro-3-Deoxy-D-Pentonate Glycolaldehyde-Lyase (Pyruvate-Forming), EC 4.1.2.28
   2-Dehydro-3-deoxy-D-xylonate ⇌ Glycolaldehyde + Pyruvate  (cytosol)
   Genes: est:DN752_12410
Subsystem: Pentose and glucuronate interconversions

1. cis-3-Chloro-2-propene-1-ol:NAD+ oxidoreductase, EC 1.1.1.1
   cis-3-Chloro-2-propene-1-ol + NAD ⇌ cis-3-Chloroallyl aldehyde + NADH + H+  (cytosol)
   Genes: gvg:HMPREF0421_20841
2. Reduced Ferredoxin:Acetylene Oxidoreductase (Atp-Hydrolysing), EC 1.18.6.1
   Ethyne + H2O + ATP + H+ + Reducedferredoxin ⇌ Ethylene + ADP + Phosphate + Oxidizedferredoxin  (cytosol)
   Genes: cyp:PCC8801_1785 or mmob:F6R98_04795
Subsystem: Chloroalkane and chloroalkene degradation

1. Alcohol:Nad+ Oxidoreductase, EC 1.1.1.1
   (2-Naphthyl)methanol + NAD ⇌ 2-Naphthaldehyde + NADH + H+  (cytosol)
   Genes: gvg:HMPREF0421_20841
2. 1-Hydroxymethylnaphthalene:Nad+ Oxidoreductase, EC 1.1.1.1
   1-Naphthalenemethanol + NAD ⇌ 1-Naphthaldehyde + NADH + H+  (cytosol)
   Genes: gvg:HMPREF0421_20841
Subsystem: Naphthalene degradation

1. Retinol Dehydrogenase, EC 1.1.1.1, 1.1.1.105
   Retinol + NAD ⇌ Retinal + NADH + H+  (cytosol)
   Genes: gvg:HMPREF0421_20841
Subsystem: Retinol metabolism

1. Adenylyl-Molybdopterin:Molybdate Molybdate Transferase (Amp-Forming), EC 2.10.1.1
   Molybdate + 5'-O-{[({[(5aR,8R,9aR)-2-amino-4-oxo-6-sulfanyl-7-sulfido-3,5,5a,8,9a,10-hexahydro-4H-pyrano[3,2-g]pteridin-8-yl]methoxy}phosphinato)oxy]phosphinato}adenosine + H+ ⇌ Mo-molybdopterin + H2O + AMP  (cytosol)
   Genes: lxl:KDY119_02433 or iva:Isova_2221 or aai:AARI_04680
Subsystem: molybdenum cofactor biosynthesis

1. (R)-Prunasin beta-D-glucohydrolase, EC 3.2.1.118
   H2O + (R)-Prunasin ⇌ Mandelonitrile + ALPHA-D-GLUCOSE  (cytosol)
   Genes: noa:BKM31_32915
2. amygdalin beta-glucosidase, EC 3.2.1.117
   (R)-Prunasin + ALPHA-D-GLUCOSE ⇌ (R)-Amygdalin + H2O  (cytosol)
   Genes: noa:BKM31_32915
Subsystem: Cyanoamino acid metabolism

1. Beta-D-Glucosyl-2-Coumarinate Glucohydrolase, EC 3.2.1.21
   beta-D-Glucosyl-2-coumarinate + H2O ⇌ 2-Coumarinate + beta-D-Glucose  (cytosol)
   Genes: noa:BKM31_32915
Subsystem: Phenylpropanoid biosynthesis

1. 5-Amino-2-oxopentanoate:2-oxoglutarate aminotransferase, EC 2.6.1.9
   imidazole acetol-phosphate + L-Glutamate ⇌ L-histidinol-phosphate + 2-Oxoglutarate  (cytosol)
   Genes: gvh:HMPREF9231_0222
Subsystem: Histidine metabolism

1. 1-deoxy-1-imino-D-erythrose 4-phosphate synthase, EC 2.2.1.1
   Aminofructose 6-phosphate + ribose-5-phosphate ⇌ Iminoerythrose 4-phosphate + Sedoheptulose7-phosphate  (cytosol)
   Genes: apv:Apar_0129 or gva:HMPREF0424_0902
Subsystem: Biosynthesis of ansamycins

1. Acrylamidase, EC 3.5.1.4
   Acrylamide + H2O → Acrylate + NH3  (cytosol)
   Genes: lagg:B0E33_10030 or vei:Veis_0353
Subsystem: Styrene degradation

1. Indole Acetamide Hydrolase, EC 3.5.1.4
   Indole-3-acetamide + H2O → Indoleacetate + NH3  (cytosol)
   Genes: lagg:B0E33_10030 or vei:Veis_0353
Subsystem: Tryptophan metabolism

1. reduced ferredoxin:dinitrogen oxidoreductase (ATP-hydrolysing), EC 1.18.6.1
   N2 + 8 Reducedferredoxin + 16 H2O + 16 ATP ⇌ 8 Oxidizedferredoxin + H2 + 16 ADP + 16 Phosphate + 2 NH3 + 6 H+  (cytosol)
   Genes: cyp:PCC8801_1785 or mmob:F6R98_04795
2. ATP:carbamate phosphotransferase, EC 2.7.2.2
   Carbamate + ATP ⇌ ADP + Carbamoylphosphate  (cytosol)
   Genes: gvg:HMPREF0421_20758 or gvg:HMPREF0421_20757 or haxi:HAALTHF_04080n
Subsystem: Nitrogen metabolism

1. 4-isopropenyl-7-methyloxepan-2-one lactonohydrolase, EC 3.1.1.83
   (4S,7R)-4-Isopropenyl-7-methyl-2-oxo-oxepanone + H2O → (3S)-6-Hydroxy-3-isopropenyl-heptanoate + H+  (cytosol)
   Genes: lmoi:VV02_08280
Subsystem: Limonene and pinene degradation

1. epsilon-Caprolactone lactonohydrolase, EC 3.1.1.-, 3.1.1.17
   2-Oxepanone + H2O → 6-Hydroxyhexanoate + H+  (cytosol)
   Genes: lmoi:VV02_08280
Subsystem: Caprolactam degradation

1. 3-Ketolactose Hydrolase, EC 3.2.1.23
   3-Ketolactose + H2O ⇌ 3-Keto-beta-D-galactose + beta-D-Glucose  (cytosol)
   Genes: lrs:PX52LOC_03356
Subsystem: lactose degradation II

1. Estrone 3-sulfate sulfohydrolase, EC 3.1.6.1, 3.1.6.2
   Estrone 3-sulfate + H2O → Estrone + Sulfate + H+  (cytosol)
   Genes: vir:X953_15095
Subsystem: Steroid hormone biosynthesis

1. S-Methyl-5'-Thioadenosine Amidohydrolase, EC 3.5.4.31
   H2O + H+ + 5-Methylthioadenosine ⇌ 5'-Deoxy-5'-methylthioinosine + NH3  (cytosol)
   Genes: hall:LC1Hm_3266
Subsystem: S-methyl-5'-thioadenosine degradation III

1. Biotin:CoA ligase (AMP-forming), EC 6.2.1.11, 6.3.4.10, 6.3.4.11
   BIOT + ATP → Biotinyl-5-AMP + PPi  (cytosol)
   Genes: gvh:HMPREF9231_1192
2. Biotinyl-5'-AMP:apo-[carboxylase] ligase (AMP-forming), EC 6.3.4.10, 6.3.4.11, 6.3.4.15
   Apo-[carboxylase] + Biotinyl-5-AMP ⇌ AMP + 2 H+ + Holo-[carboxylase]  (cytosol)
   Genes: gvh:HMPREF9231_1192
Subsystem: Biotin metabolism

1. FMN reductase, EC 1.5.1.-, 1.5.1.29, 1.5.1.38
   NADPH + FMN + H+ ⇌ NADP + FMNH2  (cytosol)
   Genes: gvh:HMPREF9231_0112
Subsystem: Butirosin and neomycin biosynthesis

1. Fructose-Bisphosphate Aldolase, Putative, EC 4.1.2.13
   Glycerone-phosphate + Glyceraldehyde3-phosphate ⇌ D-fructose-1,6-bisphosphate  (cytosol)
   Genes: gvg:HMPREF0421_20056
Subsystem: Methane metabolism

1. O3-Acetyl-L-serine acetate-lyase (adding hydrogen sulfide), EC 2.5.1.47
   O-Acetyl-L-serine + Selenide ⇌ Selenocysteine + Acetate  (cytosol)
   Genes: pfla:Pflav_073950
Subsystem: superpathway of seleno-compound metabolism

1. Chloroacetic acid halidohydrolase, EC 3.8.1.2, 3.8.1.3
   Chloroacetic acid + H2O ⇌ H+ + Cl- + Glycolate  (cytosol)
   Genes: gvg:HMPREF0421_20683
Subsystem: Chlorocyclohexane and chlorobenzene degradation

1. RXN-11126
   2 N5-formyl-N5-hydroxy-L-ornithine + L-Lysine + L-2,4-Diaminobutyrate + L-Glutamate + L-Arginine + 2 L-Serine + L-Tyrosine + 2 L-Threonine ⇌ ferribactin + 12 H2O  (cytosol)
2. rxn42091_c
   11 ATP + L-Glutamate + L-Lysine + L-Arginine + 2 L-Serine + L-Tyrosine + 2 L-Threonine + L-2,4-Diaminobutyrate + 2 N5-formyl-N5-hydroxy-L-ornithine ⇌ H2O + 11 PPi + 11 AMP + 22 H+ + ferribactin  (cytosol)
Subsystem: pyoverdine I biosynthesis

1. Anthranilate Hydroxylase, EC 1.14.12.1
   NADH-P-OR-NOP + O2 + 3 H+ + Anthranilate ⇌ Catechol + NAD(P)+ + CO2 + NH3  (cytosol)
Subsystem: indole-3-acetate degradation

1. Acyl-Coa:Sn-Glycerol-3-Phosphate 1-O-Acyltransferase, EC 2.3.1.15
   Glycerol-3-phosphate + strcoa ⇌ 1-octadecanoyl-sn-glycerol 3-phosphate + CoA  (cytosol)
Subsystem: superpathway of phospholipid biosynthesis I (bacteria)

1. Udp-N-Acetyl-D-Mannosamine:N-Acetyl-Beta-D-Glucosaminyldiphosphoundecaprenol Beta-1,4-N-Acetylmannosaminyltransferase, EC 2.4.1.187
   Undecaprenyl diphospho N-acetyl-glucosamine + UDP-N-acetyl-D-mannosamine ⇌ N-Acetyl-beta-D-mannosaminyl-1,4-N-acetyl-D- glucosaminyldiphosphoundecaprenol + UDP  (cytosol)
Subsystem: poly(ribitol phosphate) wall teichoic acid biosynthesis I (B. subtilis)

1. rxn45744_c
   (2S)-2,3-bis{[(3R,7R,11R)-3,7,11,15-tetramethylhexadecyl]oxy}propyl phosphate + 16 Oxidized-ferredoxins ⇌ 2,3-Bis-O-(geranylgeranyl)glycerol 1-phosphate + 16 H+ + 16 Reduced-ferredoxins  (cytosol)
2. rxn46348_c, EC 1.3.1.101
   8 NAD(P)+ + (2S)-2,3-bis{[(3R,7R,11R)-3,7,11,15-tetramethylhexadecyl]oxy}propyl phosphate ⇌ 8 H+ + 2,3-Bis-O-(geranylgeranyl)glycerol 1-phosphate + 8 NADH-P-OR-NOP  (cytosol)
Subsystem: archaetidylserine and archaetidylethanolamine biosynthesis

1. rxn46555_c
   Cellotetraose + 3 H2O ⇌ 4 D-Glucose  (cytosol)
Subsystem: cellulose degradation I (cellulosome)

1. 4,4'-Diapophytoene:Fad Oxidoreductase, EC 1.3.8.2
   Dehydrosqualene → 4,4'-Diaponeurosporene + 6 H+  (cytosol)
2. 4,4'-Diapophytoene:Fad Oxidoreductase, EC 1.3.8.o
   3 FADH2 + 4,4'-Diaponeurosporene → 3 FAD + Dehydrosqualene  (cytosol)
Subsystem: Carotenoid biosynthesis

1. SULFITE-REDUCTASE-FERREDOXIN-RXN, EC 1.8.7.1
   3 H2O + H2S + 6 Oxidized-ferredoxins ⇌ 6 H+ + Sulfite + 6 Reduced-ferredoxins  (cytosol)
Subsystem: assimilatory sulfate reduction II

1. rxn41427_c, EC 2.8.1.m
   3 H+ + H2S + L-Aspartate4-semialdehyde + 2 Reduced-ferredoxins ⇌ H2O + Homocysteine + 2 Oxidized-ferredoxins  (cytosol)
Subsystem: L-methionine biosynthesis IV (archaea)

1. squalene synthase, EC 2.5.1.21
   2 Farnesyldiphosphate + NADH-P-OR-NOP ⇌ 2 PPi + H+ + Supraene + NAD(P)+  (cytosol)
Subsystem: superpathway of ergosterol biosynthesis I

1. Citrullinase, EC 3.5.1.20
   H2O + 2 H+ + Citrulline ⇌ CO2 + NH3 + Ornithine  (cytosol)
Subsystem: L-proline biosynthesis II (from arginine)

1. Reduced Flavodoxin:Dinitrogen Oxidoreductase (Atp-Hydrolysing), EC 1.19.6.1
   6 Reduced-flavodoxins + H2O + ATP + 7 H+ + N2 ⇌ 6 Oxidized-flavodoxins + ADP + Phosphate + 2 NH3  (cytosol)
Subsystem: nitrogen fixation II (flavodoxin)

1. NITROGENASE-RXN, EC 1.18.6.1
   16 H2O + 16 ATP + N2 + 8 Reduced-ferredoxins ⇌ 16 ADP + 16 Phosphate + 2 NH3 + 6 H+ + H2 + 8 Oxidized-ferredoxins  (cytosol)
Subsystem: nitrogen fixation I (ferredoxin)

1. RXN-9458.ce
   2 Fe2+ [extracellular] ⇌ 2 Fe2+ [cytosol]
Subsystem: iron reduction and absorption

1. bifurcating [FeFe] hydrogenase, EC 1.12.1.4
   NAD + 2 H2 + 2 Oxidized-ferredoxins ⇌ NADH + 3 H+ + 2 Reduced-ferredoxins  (cytosol)
Subsystem: hydrogen production I

1. R09996
   2 NO ⇌ O2 + N2  (cytosol)
Subsystem: nitrite-dependent anaerobic methane oxidation

1. D-glucose transport in via proton symport
   D-Glucose [extracellular] + H+ [extracellular] ⇌ D-Glucose [cytosol] + H+ [cytosol]
Subsystem: 1,3-propanediol biosynthesis (engineered)